One subsystem of AGORA 1.03 Bacteroides stercoris ATCC 43183, a genome-scale metabolic model of Bacteroides stercoris ATCC 43183: 14 reactions and 16 genes.

- S-Adenosyl-L-homocysteine + H2O <-> Adenine + S-Ribosyl-L-homocysteine in the cytosol. S-adenosylhomocysteine nucleosidase reversible (EC 3.2.2.9), encoded by 449673.7.peg.1405 or 449673.7.peg.1950.
- S-Ribosyl-L-homocysteine -> 4,5-dihydroxy-2,3-pentanedione + L-homocysteine in the cytosol. S-ribosylhomocysteine cleavage enzyme (EC 4.4.1.21), encoded by 449673.7.peg.1949.
- O-Acetyl-L-homoserine + Reduced thioredoxin + thiosulfate(2-) <-> acetate + H+ + L-homocysteine + Sulfite + Oxidized thioredoxin in the cytosol. O-Acetyl-L-homoserine acetate-lyase, encoded by 449673.7.peg.1486 or 449673.7.peg.2693.
- O-Acetyl-L-serine + Reduced thioredoxin + thiosulfate(2-) <-> acetate + L-cysteine + H+ + Sulfite + Oxidized thioredoxin in the cytosol. cysteine synthase (Thiosulfate), encoded by 449673.7.peg.1312 or 449673.7.peg.2009.
- L-homocysteine + L-serine -> L-cystathionine + H2O in the cytosol. Cystathionine Beta-Synthase (EC 4.2.1.22), no gene assigned.
- L-cystathionine + H2O -> 2-Oxobutanoate + L-cysteine + Ammonium in the cytosol. Cystathionine G-Lyase (EC 4.4.1.1), no gene assigned.
- 5-Methyltetrahydrofolate + L-homocysteine -> H+ + L-methionine + 5,6,7,8-Tetrahydrofolate in the cytosol. Methionine Synthase (EC 2.1.1.13), encoded by 449673.7.peg.1501 or 449673.7.peg.1560.
- ATP + H2O + L-methionine -> S-Adenosyl-L-methionine + phosphate + Diphosphate in the cytosol. Methionine Adenosyltransferase (EC 2.5.1.6), encoded by 449673.7.peg.2032.
- O-Acetyl-L-homoserine + Hydrogen sulfide -> acetate + H+ + L-homocysteine in the cytosol. O-acetylhomoserine (thiol)-lyase (EC 2.5.1.49), encoded by 449673.7.peg.1486 or 449673.7.peg.2693.
- L-homoserine + Succinyl-CoA -> CoA + O-Succinyl-L-homoserine in the cytosol. homoserine O-succinyltransferase (EC 2.3.1.46), encoded by 449673.7.peg.318.
- Hydrogen sulfide + O-Succinyl-L-homoserine -> H+ + L-homocysteine + Succinate in the cytosol. O-succinylhomoserine lyase (H2S), irreversible (EC 2.5.1.-, 2.5.1.48), encoded by 449673.7.peg.1486 or 449673.7.peg.2693.
- Acetyl-CoA + L-serine -> O-Acetyl-L-serine + CoA in the cytosol. Serine acetyltransferase (EC 2.3.1.30), encoded by 449673.7.peg.1122 or 449673.7.peg.1396 or 449673.7.peg.2010 or 449673.7.peg.2626.
- O-Acetyl-L-serine + Hydrogen sulfide -> acetate + L-cysteine + H+ in the cytosol. cysteine synthase (EC 2.5.1.47, 2.5.1.65), encoded by 449673.7.peg.1312 or 449673.7.peg.2009.
- L-serine -> Ammonium + pyruvate in the cytosol. L-Serine Ammonia-Lyase Ec:4.3.1.17, encoded by 449673.7.peg.153.

Genes: 449673.7.peg.1405, 449673.7.peg.1950, 449673.7.peg.1486, 449673.7.peg.2693, 449673.7.peg.1312, 449673.7.peg.2009, 449673.7.peg.318, 449673.7.peg.2032, 449673.7.peg.1501, 449673.7.peg.1560, 449673.7.peg.1949, 449673.7.peg.1122, 449673.7.peg.1396, 449673.7.peg.2010, 449673.7.peg.2626, 449673.7.peg.153

Subsystem: Methionine and cysteine metabolism